Pathway: Viral life cycle - HIV-1 - Cutibacterium acnes KCOM 1861 (= ChDC B594)
KEGG pathway cacn03250
Organism: Cutibacterium acnes KCOM 1861 (= ChDC B594) (Prokaryotes > Bacteria > Actinomycetota > Cutibacterium)
Genes are placed on KEGG's reference pathway by orthology. The organism may not use every step.
Class: Genetic Information Processing > Information processing in viruses

Genes:
- RN83_04150: peptidylprolyl isomerase [K03767; EC 5.2.1.8]
